iCN652 (dxg-9527/mqc): beta-Alanine metabolism
Organism: Acinetobacter baumannii AYE
4 reactions and 6 genes.
The model file names no subsystems; reactions are grouped by the subsystem or pathway that their identifiers have in BiGG, VMH, KEGG or MetaCyc, so a group may be only a fragment of its pathway.

1. Beta-Aminopropion aldehyde NAD+ oxidoreductase
   Beta-Aminopropion aldehyde + H2O + Nicotinamide adenine dinucleotide → Beta-Alanine + 2 H+ + Nicotinamide adenine dinucleotide - reduced  (cytosol)
   Genes: ABAYE1028 or ABAYE1460 or ABAYE2333 or ABAYE2837

2. B alanine pyruvate aminotransferase, EC 2.6.1.18
   Beta-Alanine + Pyruvate ⇌ L-Alanine + Malonate semialdehyde  (cytosol)
   Genes: ABAYE1295

3. ALAB
   2-Oxoglutarate + Beta-Alanine ⇌ L-Glutamate + All-trans-Octaprenyl diphosphate  (cytosol)

4. CAO
   1 3 Diaminopropane + O2 ⇌ 3 Aminopropanal + Hydrogen peroxide + Ammonium  (cytosol)
   Genes: ABAYE1710